A KEGG organism pathway
Organism: Mycobacteroides immunogenum (Prokaryotes > Bacteria > Actinomycetota > Mycobacteroides) (part 4 of 9)
Derived from the reference map by orthology, which does not show that the pathway is active here.

Reaction sequence 41:
(2) dTDP-glucose <=> dTDP-4-oxo-6-deoxy-D-glucose. dTDP-glucose <=> dTDP-4-oxo-6-deoxy-D-glucose + H2O (R06513, EC 4.2.1.46). Catalysed by dTDP-glucose 4,6-dehydratase: BAB75_21645.
(3) dTDP-4-oxo-6-deoxy-D-glucose <=> dTDP-4-dehydro-beta-L-rhamnose (R06514, EC 5.1.3.13). Catalysed by dTDP-4-dehydrorhamnose 3,5-epimerase: BAB75_14255, BAB75_21650.
(4) dTDP-4-dehydro-beta-L-rhamnose <=> dTDP-L-rhamnose. dTDP-L-rhamnose + NADP+ <=> dTDP-4-dehydro-beta-L-rhamnose + NADPH + H+ (R02777, EC 1.1.1.133). Catalysed by dTDP-4-dehydrorhamnose reductase: BAB75_20545.

Reaction sequence 42 (genes listed for only part of it):
(1) D-Glucose 1-phosphate <=> UDP-glucose. UTP + D-Glucose 1-phosphate <=> Diphosphate + UDP-glucose (R00289, EC 2.7.7.9). Catalysed by UTP--glucose-1-phosphate uridylyltransferase: BAB75_05790.
(2) UDP-glucose <=> Amylose. UDP-glucose + Amylose <=> UDP + Amylose (R00292, EC 2.4.1.11). Catalysed by glycogen synthase: BAB75_17940.
(3) From the substrate of step 1: D-Glucose 1-phosphate <=> ADP-glucose. ATP + D-Glucose 1-phosphate <=> Diphosphate + ADP-glucose (R00948, EC 2.7.7.27). Catalysed by glucose-1-phosphate adenylyltransferase: BAB75_07275.
(4) ADP-glucose <=> Amylose. Reaction R02421. No gene is listed for this step.
(5) Amylose <=> Starch (R02110, EC 2.4.1.18). Catalysed by 1,4-alpha-glucan branching enzyme: BAB75_07930; 1,4-alpha-glucan branching enzyme: BAB75_17935.

Reaction sequence 43:
(1) Octanoyl-[acp] <=> [Lipoyl-carrier protein E2]-N6-octanoyl-L-lysine. Octanoyl-[acp] + Lipoyl-carrier protein E2 <=> [Lipoyl-carrier protein E2]-N6-octanoyl-L-lysine + Acyl-carrier protein (R12427, EC 2.3.1.181). Catalysed by lipoyl(octanoyl) transferase: BAB75_10580.
(2) [Lipoyl-carrier protein E2]-N6-octanoyl-L-lysine <=> Enzyme N6-(dihydrolipoyl)lysine. [Lipoyl-carrier protein E2]-N6-octanoyl-L-lysine + [Fe-S] cluster scaffold protein carrying a [4Fe-4S]2+ cluster + 2 S-Adenosyl-L-methionine + 2 Reduced [2Fe-2S] ferredoxin + 8 H+ <=> Enzyme N6-(dihydrolipoyl)lysine + [Fe-S] cluster scaffold protein + 2 Hydrogen sulfide + 4 Fe2+ + 2 L-Methionine + 2 5'-Deoxyadenosine + 2 Oxidized [2Fe-2S] ferredoxin (R12423, EC 2.8.1.8). Catalysed by lipoyl synthase: BAB75_10575.
(3) From the substrate of step 1: Octanoyl-[acp] <=> [Glycine cleavage system H]-N6-octanoyl-L-lysine. Octanoyl-[acp] + Glycine cleavage system H <=> [Glycine cleavage system H]-N6-octanoyl-L-lysine + Acyl-carrier protein (R12428, EC 2.3.1.181). Catalysed by lipoyl(octanoyl) transferase: BAB75_10580.
(4) [Glycine cleavage system H]-N6-octanoyl-L-lysine <=> Dihydrolipoylprotein. [Glycine cleavage system H]-N6-octanoyl-L-lysine + [Fe-S] cluster scaffold protein carrying a [4Fe-4S]2+ cluster + 2 S-Adenosyl-L-methionine + 2 Reduced [2Fe-2S] ferredoxin + 8 H+ <=> Dihydrolipoylprotein + [Fe-S] cluster scaffold protein + 2 Hydrogen sulfide + 4 Fe2+ + 2 L-Methionine + 2 5'-Deoxyadenosine + 2 Oxidized [2Fe-2S] ferredoxin (R12424, EC 2.8.1.8). Catalysed by lipoyl synthase: BAB75_10575.

Reaction sequence 44:
(1) L-Ornithine <=> L-Glutamate 5-semialdehyde. L-Ornithine + 2-Oxoglutarate <=> L-Glutamate 5-semialdehyde + L-Glutamate (R00667, EC 2.6.1.13). Catalysed by ornithine--oxo-acid transaminase: BAB75_21945.
(2) L-Glutamate 5-semialdehyde <=> (S)-1-Pyrroline-5-carboxylate. L-Glutamate 5-semialdehyde <=> (S)-1-Pyrroline-5-carboxylate + H2O (R03314). Non-enzymatic.
(3) (S)-1-Pyrroline-5-carboxylate <=> L-Proline. L-Proline + NAD+ <=> (S)-1-Pyrroline-5-carboxylate + NADH + H+ (R01248, EC 1.5.1.2). Catalysed by pyrroline-5-carboxylate reductase: BAB75_22955. Alternatively: L-Proline + NADP+ <=> (S)-1-Pyrroline-5-carboxylate + NADPH + H+ (R01251, EC 1.5.1.2). Catalysed by pyrroline-5-carboxylate reductase: BAB75_22955.
(4) L-Proline <=> (S)-1-Pyrroline-5-carboxylate. L-Proline + Quinone <=> (S)-1-Pyrroline-5-carboxylate + Hydroquinone (R01253, EC 1.5.5.2). Catalysed by proline dehydrogenase: BAB75_07165.

Reaction sequence 45:
(1) 3-Phospho-D-glycerate <=> 3-Phosphonooxypyruvate. 3-Phospho-D-glycerate + NAD+ <=> 3-Phosphonooxypyruvate + NADH + H+ (R01513, EC 1.1.1.95). Catalysed by D-3-phosphoglycerate dehydrogenase / 2-oxoglutarate reductase: BAB75_17645.
(2) 3-Phosphonooxypyruvate <=> O-Phospho-L-serine. O-Phospho-L-serine + 2-Oxoglutarate <=> 3-Phosphonooxypyruvate + L-Glutamate (R04173, EC 2.6.1.52). Catalysed by phosphoserine aminotransferase: BAB75_04995.
(3) O-Phospho-L-serine <=> L-Serine. O-Phospho-L-serine + H2O <=> L-Serine + Orthophosphate (R00582, EC 3.1.3.3). Catalysed by phosphoserine phosphatase: BAB75_18155.

Reaction sequence 46:
(1) Dimethylallyl diphosphate + Isopentenyl diphosphate <=> Geranyl diphosphate. Dimethylallyl diphosphate + Isopentenyl diphosphate <=> Diphosphate + Geranyl diphosphate (R01658, EC 2.5.1.1). Catalysed by geranylgeranyl diphosphate synthase, type I: BAB75_10825.
(2) Geranyl diphosphate + Isopentenyl diphosphate <=> trans,trans-Farnesyl diphosphate. Geranyl diphosphate + Isopentenyl diphosphate <=> Diphosphate + trans,trans-Farnesyl diphosphate (R02003, EC 2.5.1.10). Catalysed by geranylgeranyl diphosphate synthase, type I: BAB75_10825.
(3) trans,trans-Farnesyl diphosphate + Isopentenyl diphosphate <=> Geranylgeranyl diphosphate. trans,trans-Farnesyl diphosphate + Isopentenyl diphosphate <=> Diphosphate + Geranylgeranyl diphosphate (R02061, EC 2.5.1.29). Catalysed by geranylgeranyl diphosphate synthase, type I: BAB75_10825.

Reaction sequence 47:
(1) L-Glutamate <=> L-Glutamyl 5-phosphate. ATP + L-Glutamate <=> ADP + L-Glutamyl 5-phosphate (R00239, EC 2.7.2.11). Catalysed by glutamate 5-kinase: BAB75_08745.
(2) L-Glutamyl 5-phosphate <=> L-Glutamate 5-semialdehyde. L-Glutamate 5-semialdehyde + Orthophosphate + NADP+ <=> L-Glutamyl 5-phosphate + NADPH + H+ (R03313, EC 1.2.1.41). Catalysed by glutamate-5-semialdehyde dehydrogenase: BAB75_08770.
(3) L-Glutamate 5-semialdehyde <=> (S)-1-Pyrroline-5-carboxylate. L-Glutamate 5-semialdehyde <=> (S)-1-Pyrroline-5-carboxylate + H2O (R03314). Non-enzymatic.
(4) (S)-1-Pyrroline-5-carboxylate <=> L-Proline. Reaction R01251 (BAB75_22955), as in step 3 of reaction sequence 44.

Reaction sequence 48:
(1) Propanoyl-CoA <=> (S)-Methylmalonyl-CoA. ATP + Propanoyl-CoA + HCO3- <=> ADP + Orthophosphate + (S)-Methylmalonyl-CoA (R01859, EC 6.4.1.3). Catalysed by acetyl-CoA/propionyl-CoA/long-chain acyl-CoA carboxylase, biotin carboxylase, biotin carboxyl carrier protein: BAB75_20835; acetyl-CoA/propionyl-CoA carboxylase carboxyl transferase subunit: BAB75_10105; propionyl-CoA/long-chain acyl-CoA carboxylase carboxyl transferase subunit: BAB75_20655; acyl-CoA carboxylase epsilon subunit: BAB75_20660.
(2) (S)-Methylmalonyl-CoA <=> (R)-Methylmalonyl-CoA. (R)-Methylmalonyl-CoA <=> (S)-Methylmalonyl-CoA (R02765, EC 5.1.99.1). Catalysed by methylmalonyl-CoA/ethylmalonyl-CoA epimerase: BAB75_07905.
(3) (R)-Methylmalonyl-CoA <=> Succinyl-CoA (R00833, EC 5.4.99.2). Catalysed by methylmalonyl-CoA mutase: BAB75_14685, BAB75_14690.

Reaction sequence 49:
(1) Pyruvate + Thiamin diphosphate => 2-(alpha-Hydroxyethyl)thiamine diphosphate. Pyruvate + Thiamin diphosphate <=> 2-(alpha-Hydroxyethyl)thiamine diphosphate + CO2 (R00014, EC 1.2.4.1, 2.2.1.6). Catalysed by pyruvate dehydrogenase E1 component: BAB75_10145; acetolactate synthase I/II/III large subunit: BAB75_11605, BAB75_13640, BAB75_17710, BAB75_18935, BAB75_22890; acetolactate synthase I/III small subunit: BAB75_17705.
(2) 2-(alpha-Hydroxyethyl)thiamine diphosphate + Enzyme N6-(lipoyl)lysine <=> [Dihydrolipoyllysine-residue acetyltransferase] S-acetyldihydrolipoyllysine + Thiamin diphosphate (R03270, EC 1.2.4.1). Catalysed by pyruvate dehydrogenase E1 component: BAB75_10145.
(3) [Dihydrolipoyllysine-residue acetyltransferase] S-acetyldihydrolipoyllysine => Acetyl-CoA + Enzyme N6-(dihydrolipoyl)lysine. Acetyl-CoA + Enzyme N6-(dihydrolipoyl)lysine <=> CoA + [Dihydrolipoyllysine-residue acetyltransferase] S-acetyldihydrolipoyllysine (R02569, EC 2.3.1.12). Catalysed by pyruvate dehydrogenase E2 component (dihydrolipoyllysine-residue acetyltransferase): BAB75_10590.
* Alternative to steps 1-3: Pyruvate <=> Acetyl-CoA. Pyruvate + CoA + NAD+ <=> Acetyl-CoA + CO2 + NADH + H+ (R00209, EC 1.2.1.104). Catalysed by pyruvate dehydrogenase E1 component: BAB75_10145; dihydrolipoyl dehydrogenase: BAB75_23650; pyruvate dehydrogenase E2 component (dihydrolipoyllysine-residue acetyltransferase): BAB75_10590. Alternatively: 2 Reduced ferredoxin + Acetyl-CoA + CO2 + 2 H+ <=> 2 Oxidized ferredoxin + Pyruvate + CoA (R01196, EC 1.2.7.11). Catalysed by 2-oxoglutarate/2-oxoacid ferredoxin oxidoreductase subunit alpha: BAB75_08660; 2-oxoglutarate/2-oxoacid ferredoxin oxidoreductase subunit beta: BAB75_08665.
(4) Enzyme N6-(dihydrolipoyl)lysine <=> Enzyme N6-(lipoyl)lysine. Reaction R07618 (BAB75_23650), as in step 6 of reaction sequence 3.

Reaction sequence 50:
(1) Phosphatidate <=> CDP-diacylglycerol. CTP + Phosphatidate <=> Diphosphate + CDP-diacylglycerol (R01799, EC 2.7.7.41). Catalysed by phosphatidate cytidylyltransferase: BAB75_17060.
(2) CDP-diacylglycerol <=> Phosphatidylserine. CDP-diacylglycerol + L-Serine <=> CMP + Phosphatidylserine (R01800, EC 2.7.8.8). Catalysed by CDP-diacylglycerol---serine O-phosphatidyltransferase: BAB75_03810.
(3) Phosphatidylserine <=> Phosphatidylethanolamine. Phosphatidylserine <=> Phosphatidylethanolamine + CO2 (R02055, EC 4.1.1.65). Catalysed by phosphatidylserine decarboxylase: BAB75_03815.

Reaction sequence 51:
(1) D-Glucose 6-phosphate <=> 3-Dehydro-D-glucose 6-phosphate. D-Glucose 6-phosphate + NAD+ <=> 3-Dehydro-D-glucose 6-phosphate + NADH + H+ (R10519, EC 1.1.1.361). Catalysed by glucose-6-phosphate 3-dehydrogenase: BAB75_14145.
(2) 3-Dehydro-D-glucose 6-phosphate <=> Kanosamine 6-phosphate. Kanosamine 6-phosphate + 2-Oxoglutarate <=> 3-Dehydro-D-glucose 6-phosphate + L-Glutamate (R10698, EC 2.6.1.104). Catalysed by 3-dehydro-glucose-6-phosphate---glutamate transaminase: BAB75_14135.
(3) Kanosamine 6-phosphate <=> Kanosamine. Kanosamine 6-phosphate + H2O <=> Kanosamine + Orthophosphate (R10547, EC 3.1.3.92). Catalysed by kanosamine-6-phosphate phosphatase: BAB75_14140.

Reaction sequence 52:
(1) D-Fructose 6-phosphate <=> D-Mannose 6-phosphate. D-Mannose 6-phosphate <=> D-Fructose 6-phosphate (R00772, EC 5.3.1.8). Catalysed by mannose-6-phosphate isomerase: BAB75_20485.
(2) D-Mannose 6-phosphate <=> D-Mannose 1-phosphate (R01818, EC 5.4.2.8). Catalysed by phosphomannomutase: BAB75_20495, BAB75_20930.
(3) D-Mannose 1-phosphate <=> GDP-mannose. GTP + D-Mannose 1-phosphate <=> Diphosphate + GDP-mannose (R00885, EC 2.7.7.13). Catalysed by mannose-1-phosphate guanylyltransferase: BAB75_20535.

Reaction sequence 53:
(1) alpha-D-Galactose <=> alpha-D-Galactose 1-phosphate. ATP + alpha-D-Galactose <=> ADP + alpha-D-Galactose 1-phosphate (R01092, EC 2.7.1.6). Catalysed by galactokinase: BAB75_26140.
(2) alpha-D-Galactose 1-phosphate <=> UDP-alpha-D-galactose. UDP-glucose + alpha-D-Galactose 1-phosphate <=> D-Glucose 1-phosphate + UDP-alpha-D-galactose (R00955, EC 2.7.7.12). Catalysed by UDPglucose--hexose-1-phosphate uridylyltransferase: BAB75_26135.

Reaction sequence 54:
(1) Acetyl-CoA <=> Acetyl phosphate. Acetyl-CoA + Orthophosphate <=> CoA + Acetyl phosphate (R00230, EC 2.3.1.8). Catalysed by phosphate acetyltransferase: BAB75_24200.
(2) Acetyl phosphate <=> Acetate. ATP + Acetate <=> ADP + Acetyl phosphate (R00315, EC 2.7.2.1). Catalysed by acetate kinase: BAB75_24195.

Reaction sequence 55:
(1) UDP-glucose <=> UDP-alpha-D-galactose (R00291, EC 5.1.3.2). Catalysed by UDP-glucose 4-epimerase: BAB75_03110, BAB75_07235, BAB75_22945.
(2) UDP-alpha-D-galactose <=> UDP-alpha-D-galactofuranose (R00505, EC 5.4.99.9). Catalysed by UDP-galactopyranose mutase: BAB75_01080.

Reaction sequence 56 (genes listed for only part of it):
(1) Acetyl-CoA <=> Malonyl-CoA. Reaction R00742 (BAB75_20305, BAB75_20835, BAB75_10105), as in step 1 of reaction sequence 4.
(2) Malonyl-CoA + Acyl-carrier protein <=> Malonyl-[acyl-carrier protein]. Reaction R01626 (BAB75_07590, BAB75_10120, BAB75_08170), as in step 2 of reaction sequence 4.
(3) Long-chain acyl-CoA + Malonyl-[acyl-carrier protein] => Long-chain 3-oxoacyl-[acyl-carrier protein]. Reaction R13257 (BAB75_06060), as in step 3 of reaction sequence 4.
(4) From the product of step 2: Long-chain acyl-[acyl-carrier protein] + Malonyl-[acyl-carrier protein] => Long-chain 3-oxoacyl-[acyl-carrier protein]. Reaction R13258 (BAB75_10110, BAB75_25995), as in step 4 of reaction sequence 4.
(5) Long-chain 3-oxoacyl-[acyl-carrier protein] => Long-chain (3R)-3-hydroxyacyl-[acyl-carrier protein]. Reaction R13259 (BAB75_14745), as in step 5 of reaction sequence 4.
(6) Long-chain (3R)-3-hydroxyacyl-[acyl-carrier protein] => Long-chain trans-2-enoyl-[acyl-carrier protein]. Reaction R13260 (BAB75_22235, BAB75_22230, BAB75_27065), as in step 6 of reaction sequence 4.
(7) Long-chain trans-2-enoyl-[acyl-carrier protein] => Long-chain acyl-[acyl-carrier protein]. Reaction R13261 (BAB75_14740), as in step 7 of reaction sequence 4.
(8) From the product of step 2: Very-long-chain acyl-[acyl-carrier protein] + Malonyl-[acyl-carrier protein] => Very-long-chain 3-oxoacyl-[acyl-carrier protein]. Reaction R13262 (BAB75_10110, BAB75_25995), as in step 8 of reaction sequence 4.
(9) Very-long-chain 3-oxoacyl-[acyl-carrier protein] => Very-long-chain (3R)-3-hydroxyacyl-[acyl-carrier protein]. Reaction R13263 (BAB75_14745), as in step 9 of reaction sequence 4.
(10) Very-long-chain (3R)-3-hydroxyacyl-[acyl-carrier protein] => Very-long-chain trans-2-enoyl-[acyl-carrier protein]. Reaction R13264 (BAB75_22235, BAB75_22230, BAB75_27065), as in step 10 of reaction sequence 4.
(11) Very-long-chain trans-2-enoyl-[acyl-carrier protein] => Very-long-chain acyl-[acyl-carrier protein]. Reaction R13265 (BAB75_14740), as in step 11 of reaction sequence 4.
(12) From the product of step 2: Ultra-long-chain mono-unsaturated acyl-[acyl-carrier protein] + Malonyl-[acyl-carrier protein] <=> Ultra-long-chain mono-unsaturated 3-oxo-fatty acyl-[acyl-carrier protein]. Reaction R13266 (BAB75_10110, BAB75_25995), as in step 12 of reaction sequence 4.
(13) Ultra-long-chain mono-unsaturated 3-oxo-fatty acyl-[acyl-carrier protein] <=> Ultra-long-chain mono-unsaturated (3R)-3-hydroxyacyl-[acyl-carrier protein]. Reaction R13267 (BAB75_14745), as in step 13 of reaction sequence 4.
(14) Ultra-long-chain mono-unsaturated (3R)-3-hydroxyacyl-[acyl-carrier protein] <=> Ultra-long-chain mono-unsaturated trans-2-enoyl-[acyl-carrier protein]. Reaction R13268 (BAB75_22235, BAB75_22230, BAB75_27065), as in step 14 of reaction sequence 4.
(15) Ultra-long-chain mono-unsaturated trans-2-enoyl-[acyl-carrier protein] <=> Ultra-long-chain mono-unsaturated acyl-[acyl-carrier protein]. Reaction R13269 (BAB75_14740), as in step 15 of reaction sequence 4.
(16) From the product of step 2: Ultra-long-chain di-unsaturated acyl-[acyl-carrier protein] + Malonyl-[acyl-carrier protein] <=> Ultra-long-chain di-unsaturated 3-oxo-fatty acyl-[acyl-carrier protein]. Reaction R13270. No gene is listed for this step.
(17) Ultra-long-chain di-unsaturated 3-oxo-fatty acyl-[acyl-carrier protein] <=> Ultra-long-chain di-unsaturated (3R)-3-hydroxyacyl-[acyl-carrier protein]. Ultra-long-chain di-unsaturated (3R)-3-hydroxyacyl-[acyl-carrier protein] + NADP+ <=> Ultra-long-chain di-unsaturated 3-oxo-fatty acyl-[acyl-carrier protein] + NADPH + H+ (R13271, EC 1.1.1.-). Catalysed by meromycolic acid 3-oxoacyl-[acyl-carrier protein] reductase: BAB75_14745.
(18) Ultra-long-chain di-unsaturated (3R)-3-hydroxyacyl-[acyl-carrier protein] <=> Ultra-long-chain di-unsaturated trans-2-enoyl-[acyl-carrier protein]. Ultra-long-chain di-unsaturated (3R)-3-hydroxyacyl-[acyl-carrier protein] <=> Ultra-long-chain di-unsaturated trans-2-enoyl-[acyl-carrier protein] + H2O (R13272, EC 4.2.1.-). Catalysed by meromycolic acid (3R)-3-hydroxyacyl-[acyl-carrier protein] dehydratase HadB: BAB75_22230; meromycolic acid (3R)-3-hydroxyacyl-[acyl-carrier protein] dehydratase HadC: BAB75_22225; meromycolic acid (3R)-3-hydroxyacyl-[acyl-carrier protein] dehydratase HadD: BAB75_22700.
(19) Ultra-long-chain di-unsaturated trans-2-enoyl-[acyl-carrier protein] <=> Ultra-long-chain di-unsaturated acyl-[acyl-carrier protein]. Ultra-long-chain di-unsaturated acyl-[acyl-carrier protein] + NAD+ <=> Ultra-long-chain di-unsaturated trans-2-enoyl-[acyl-carrier protein] + NADH + H+ (R13273, EC 1.3.1.118). Catalysed by meromycolic acid enoyl-[acyl-carrier protein] reductase: BAB75_14740.

Reaction sequence 57:
(1) Uroporphyrinogen III <=> Precorrin 2. Reaction R03194 (BAB75_16875, BAB75_22675), as in step 6 of reaction sequence 17.
(2) Precorrin 2 <=> Precorrin 3A. S-Adenosyl-L-methionine + Precorrin 2 <=> S-Adenosyl-L-homocysteine + Precorrin 3A + H+ (R03948, EC 2.1.1.130). Catalysed by precorrin-2 C20-methyltransferase / precorrin-3B C17-methyltransferase: BAB75_11775.
(3) Precorrin 3A <=> Precorrin 3B. Precorrin 3A + Oxygen + NADH + H+ <=> Precorrin 3B + NAD+ + H2O (R05217, EC 1.14.13.83). Catalysed by precorrin-3B synthase: BAB75_11785.
(4) Precorrin 3B <=> Precorrin 4. S-Adenosyl-L-methionine + Precorrin 3B <=> S-Adenosyl-L-homocysteine + Precorrin 4 (R05180, EC 2.1.1.131). Catalysed by precorrin-2 C20-methyltransferase / precorrin-3B C17-methyltransferase: BAB75_11775.
(5) Precorrin 4 <=> Precorrin 5. S-Adenosyl-L-methionine + Precorrin 4 <=> S-Adenosyl-L-homocysteine + Precorrin 5 (R05181, EC 2.1.1.133). Catalysed by precorrin-4/cobalt-precorrin-4 C11-methyltransferase: BAB75_11765.
(6) Precorrin 5 <=> Precorrin 6X. Precorrin 6X + Acetate + S-Adenosyl-L-homocysteine <=> Precorrin 5 + S-Adenosyl-L-methionine + H2O (R05219, EC 2.1.1.152). Catalysed by precorrin-6A synthase: BAB75_05525.
(7) Precorrin 6X <=> Precorrin 6Y. Precorrin 6Y + NADP+ <=> Precorrin 6X + NADPH + H+ (R05150, EC 1.3.1.54). Catalysed by precorrin-6A/cobalt-precorrin-6A reductase: BAB75_11770.
(8) Precorrin 6Y <=> Precorrin 8X. 2 S-Adenosyl-L-methionine + Precorrin 6Y <=> 2 S-Adenosyl-L-homocysteine + Precorrin 8X + CO2 (R05149, EC 2.1.1.132). Catalysed by precorrin-6B C5,15-methyltransferase / cobalt-precorrin-6B C5,C15-methyltransferase: BAB75_11760.
(9) Precorrin 8X <=> Hydrogenobyrinate (R05177, EC 5.4.99.61). Catalysed by precorrin-8X/cobalt-precorrin-8 methylmutase: BAB75_11780.
(10) Hydrogenobyrinate <=> Hydrogenobyrinate a,c diamide. Hydrogenobyrinate + 2 L-Glutamine + 2 ATP + 2 H2O <=> Hydrogenobyrinate a,c diamide + 2 Orthophosphate + 2 L-Glutamate + 2 ADP (R05224, EC 6.3.5.9). Catalysed by cobyrinic acid a,c-diamide synthase: BAB75_16915.
(11) Hydrogenobyrinate a,c diamide <=> Cob(II)yrinate a,c diamide. Hydrogenobyrinate a,c diamide + Cobalt ion + ATP + H2O <=> Cob(II)yrinate a,c diamide + Orthophosphate + ADP + H+ (R05227, EC 6.6.1.2). Catalysed by cobaltochelatase CobN: BAB75_11790.

Reaction sequence 58 (genes listed for only part of it):
(1) Acetyl-CoA <=> Pyruvate. Reaction R01196 (BAB75_08660, BAB75_08665), as in the alternative to steps 1-3 of reaction sequence 49.
(2) Pyruvate <=> Phosphoenolpyruvate. Reaction R00199 or R00206. No gene is listed for this step.
(3) Phosphoenolpyruvate <=> Oxaloacetate. Orthophosphate + Oxaloacetate <=> H2O + Phosphoenolpyruvate + CO2 (R00345, EC 4.1.1.31). Catalysed by phosphoenolpyruvate carboxylase: BAB75_27130.
* Alternative to steps 2-3: Pyruvate <=> Oxaloacetate. ATP + Pyruvate + HCO3- <=> ADP + Orthophosphate + Oxaloacetate (R00344, EC 6.4.1.1). Catalysed by pyruvate carboxylase: BAB75_17455.
(4) Oxaloacetate <=> (S)-Malate. Reaction R00342. No gene is listed for this step.
(5) (S)-Malate <=> Fumarate. Reaction R01082 (aspA), as in step 9 of reaction sequence 3.
(6) Fumarate <=> Succinate. Reaction R02164 (BAB75_21005, BAB75_25110, BAB75_21010, BAB75_25115, BAB75_20995, BAB75_21000), as in step 8 of reaction sequence 3.
(7) Succinate <=> Succinyl-CoA. Reaction R00405 (BAB75_05635, BAB75_05630), as in step 7 of reaction sequence 3.
(8) Succinyl-CoA <=> 2-Oxoglutarate. Reaction R01197 (BAB75_08660, BAB75_08665), as in the alternative to steps 4-5 of reaction sequence 3.
(9) 2-Oxoglutarate <=> Isocitrate. Reaction R00267 (BAB75_21060), as in step 3 of reaction sequence 3.
(10) Isocitrate <=> cis-Aconitate. Reaction R01900 (BAB75_14780), as in step 2 of reaction sequence 3.
(11) cis-Aconitate <=> Citrate. Reaction R01325 (BAB75_14780), as in step 2 of reaction sequence 3.
(12) Citrate <=> (3S)-Citryl-CoA. Reaction R01322. No gene is listed for this step.
(13) (3S)-Citryl-CoA <=> Oxaloacetate + Acetyl-CoA. Reaction R00354. No gene is listed for this step.

Reaction sequence 59 (genes listed for only part of it):
(1) L-Aspartate <=> 4-Phospho-L-aspartate. Reaction R00480 (BAB75_02230), as in step 1 of reaction sequence 11.
(2) 4-Phospho-L-aspartate <=> L-Aspartate 4-semialdehyde. Reaction R02291 (BAB75_02235), as in step 2 of reaction sequence 11.
(3) L-Aspartate 4-semialdehyde <=> L-Homoserine. Reaction R01773 (BAB75_07750), as in step 3 of reaction sequence 21. Alternatively: Reaction R01775 (BAB75_07750), as in step 3 of reaction sequence 21.
(4) L-Homoserine <=> O-Succinyl-L-homoserine. Succinyl-CoA + L-Homoserine <=> CoA + O-Succinyl-L-homoserine (R01777, EC 2.3.1.46). Catalysed by homoserine O-acetyltransferase/O-succinyltransferase: BAB75_21070.
(5) O-Succinyl-L-homoserine <=> L-Cystathionine. O-Succinyl-L-homoserine + L-Cysteine <=> L-Cystathionine + Succinate (R03260, EC 2.5.1.48). Catalysed by cystathionine gamma-synthase: BAB75_06530.
(6) From the product of step 3: L-Homoserine <=> O-Phospho-L-homoserine. Reaction R01771 (BAB75_07760), as in step 4 of reaction sequence 21.
(7) O-Phospho-L-homoserine <=> L-Cystathionine. Reaction R13363. No gene is listed for this step.
(8) L-Cystathionine <=> L-Homocysteine. Reaction R01286. No gene is listed for this step.
(9) L-Homocysteine <=> L-Methionine. 5-Methyltetrahydrofolate + L-Homocysteine <=> Tetrahydrofolate + L-Methionine (R00946, EC 2.1.1.13). Catalysed by 5-methyltetrahydrofolate--homocysteine methyltransferase: BAB75_11425. Alternatively: 5-Methyltetrahydropteroyltri-L-glutamate + L-Homocysteine <=> Tetrahydropteroyltri-L-glutamate + L-Methionine (R04405, EC 2.1.1.14). Catalysed by 5-methyltetrahydropteroyltriglutamate--homocysteine methyltransferase: BAB75_26070.

Reaction sequence 60 (genes listed for only part of it):
(1) L-Glutamate <=> L-Glutamyl-tRNA(Glu). tRNA(Glu) + L-Glutamate + ATP <=> L-Glutamyl-tRNA(Glu) + Diphosphate + AMP (R05578, EC 6.1.1.17). Catalysed by glutamyl-tRNA synthetase: BAB75_01775, BAB75_17615.
(2) L-Glutamyl-tRNA(Glu) <=> (S)-4-Amino-5-oxopentanoate. Reaction R04109 (BAB75_22685), as in step 1 of reaction sequence 15.
(3) (S)-4-Amino-5-oxopentanoate <=> 5-Aminolevulinate. Reaction R02272 (BAB75_14310, BAB75_15495, BAB75_22615), as in step 2 of reaction sequence 15.
(4) 5-Aminolevulinate <=> Porphobilinogen. Reaction R00036 (BAB75_22670), as in step 3 of reaction sequence 15.
(5) Porphobilinogen <=> Hydroxymethylbilane. Reaction R00084 (BAB75_22680), as in step 4 of reaction sequence 15.
(6) Hydroxymethylbilane <=> Uroporphyrinogen III. Reaction R03165 (BAB75_20145, BAB75_22675), as in step 5 of reaction sequence 15.
(7) Uroporphyrinogen III <=> Coproporphyrinogen III. Reaction R03197 (BAB75_16055), as in step 6 of reaction sequence 15.
(8) Coproporphyrinogen III <=> Protoporphyrinogen IX. Reaction R03220 or R06895. No gene is listed for this step.
(9) Protoporphyrinogen IX <=> Protoporphyrin. Protoporphyrinogen IX + 3 Oxygen <=> Protoporphyrin + 3 Hydrogen peroxide (R03222, EC 1.3.3.4). Catalysed by protoporphyrinogen/coproporphyrinogen III oxidase: BAB75_16050.
(10) Protoporphyrin <=> Heme. Protoporphyrin + Fe2+ <=> Heme + 2 H+ (R00310, EC 4.98.1.1). Catalysed by protoporphyrin/coproporphyrin ferrochelatase: BAB75_14735.

Reaction sequence 61 (genes listed for only part of it):
(1) GTP <=> 2,5-Diamino-6-(5-phospho-D-ribosylamino)pyrimidin-4(3H)-one. GTP + 4 H2O <=> Formate + 2,5-Diamino-6-(5-phospho-D-ribosylamino)pyrimidin-4(3H)-one + 2 Orthophosphate (R00425, EC 3.5.4.25). Catalysed by 3,4-dihydroxy 2-butanone 4-phosphate synthase / GTP cyclohydrolase II: BAB75_15095.
(2) 2,5-Diamino-6-(5-phospho-D-ribosylamino)pyrimidin-4(3H)-one <=> 5-Amino-6-(5'-phosphoribosylamino)uracil. 2,5-Diamino-6-(5-phospho-D-ribosylamino)pyrimidin-4(3H)-one + H2O <=> 5-Amino-6-(5'-phosphoribosylamino)uracil + Ammonia (R03459, EC 3.5.4.26). Catalysed by diaminohydroxyphosphoribosylaminopyrimidine deaminase / 5-amino-6-(5-phosphoribosylamino)uracil reductase: BAB75_15155.
(3) 5-Amino-6-(5'-phosphoribosylamino)uracil <=> 5-Amino-6-(5'-phospho-D-ribitylamino)uracil. 5-Amino-6-(5'-phospho-D-ribitylamino)uracil + NADP+ <=> 5-Amino-6-(5'-phosphoribosylamino)uracil + NADPH + H+ (R03458, EC 1.1.1.193). Catalysed by diaminohydroxyphosphoribosylaminopyrimidine deaminase / 5-amino-6-(5-phosphoribosylamino)uracil reductase: BAB75_15155.
(4) 5-Amino-6-(5'-phospho-D-ribitylamino)uracil <=> 5-Amino-6-(1-D-ribitylamino)uracil. Reaction R07280. No gene is listed for this step.
(5) New starting compound: D-Ribulose 5-phosphate <=> L-3,4-Dihydroxybutan-2-one 4-phosphate. D-Ribulose 5-phosphate <=> L-3,4-Dihydroxybutan-2-one 4-phosphate + Formate (R07281, EC 4.1.99.12). Catalysed by 3,4-dihydroxy 2-butanone 4-phosphate synthase / GTP cyclohydrolase II: BAB75_15095.
(6) 5-Amino-6-(1-D-ribitylamino)uracil + L-3,4-Dihydroxybutan-2-one 4-phosphate <=> 6,7-Dimethyl-8-(D-ribityl)lumazine. 5-Amino-6-(1-D-ribitylamino)uracil + L-3,4-Dihydroxybutan-2-one 4-phosphate <=> 6,7-Dimethyl-8-(D-ribityl)lumazine + 2 H2O + Orthophosphate (R04457, EC 2.5.1.78). Catalysed by 6,7-dimethyl-8-ribityllumazine synthase: BAB75_15090.
(7) 6,7-Dimethyl-8-(D-ribityl)lumazine <=> Riboflavin. 2 6,7-Dimethyl-8-(D-ribityl)lumazine <=> Riboflavin + 5-Amino-6-(1-D-ribitylamino)uracil (R00066, EC 2.5.1.9). Catalysed by riboflavin synthase: BAB75_15100.
(8) Riboflavin <=> FMN. ATP + Riboflavin <=> ADP + FMN (R00549, EC 2.7.1.26). Catalysed by riboflavin kinase / FMN adenylyltransferase: BAB75_16705.
(9) FMN <=> FAD. ATP + FMN <=> Diphosphate + FAD (R00161, EC 2.7.7.2). Catalysed by riboflavin kinase / FMN adenylyltransferase: BAB75_16705.

Reaction sequence 62 (genes listed for only part of it):
(1) L-Leucine <=> 4-Methyl-2-oxopentanoate. L-Leucine + 2-Oxoglutarate <=> 4-Methyl-2-oxopentanoate + L-Glutamate (R01090, EC 2.6.1.42). Catalysed by branched-chain amino acid aminotransferase: BAB75_10615.
(2) 4-Methyl-2-oxopentanoate + Enzyme N6-(lipoyl)lysine => [Dihydrolipoyllysine-residue (2-methylpropanoyl)transferase] S-(3-methylbutanoyl)dihydrolipoyllysine. 4-Methyl-2-oxopentanoate + Thiamin diphosphate <=> 3-Methyl-1-hydroxybutyl-ThPP + CO2 (R07601, EC 1.2.4.4). Catalysed by 2-oxoisovalerate dehydrogenase E1 component subunit alpha: BAB75_27365; 2-oxoisovalerate dehydrogenase E1 component subunit beta: BAB75_27360; 2-oxoisovalerate dehydrogenase E1 component: BAB75_21600. Then: 3-Methyl-1-hydroxybutyl-ThPP + Enzyme N6-(lipoyl)lysine <=> [Dihydrolipoyllysine-residue (2-methylpropanoyl)transferase] S-(3-methylbutanoyl)dihydrolipoyllysine + Thiamin diphosphate (R07602, EC 1.2.4.4). Catalysed by 2-oxoisovalerate dehydrogenase E1 component subunit alpha: BAB75_27365; 2-oxoisovalerate dehydrogenase E1 component subunit beta: BAB75_27360; 2-oxoisovalerate dehydrogenase E1 component: BAB75_21600.
(3) [Dihydrolipoyllysine-residue (2-methylpropanoyl)transferase] S-(3-methylbutanoyl)dihydrolipoyllysine <=> 3-Methylbutanoyl-CoA + Enzyme N6-(dihydrolipoyl)lysine. 3-Methylbutanoyl-CoA + Enzyme N6-(dihydrolipoyl)lysine <=> CoA + [Dihydrolipoyllysine-residue (2-methylpropanoyl)transferase] S-(3-methylbutanoyl)dihydrolipoyllysine (R04097, EC 2.3.1.168). Catalysed by 2-oxoisovalerate dehydrogenase E2 component (dihydrolipoyl transacylase): BAB75_27355.
(4) Enzyme N6-(dihydrolipoyl)lysine <=> Enzyme N6-(lipoyl)lysine. Reaction R07618 (BAB75_23650), as in step 6 of reaction sequence 3.
(5) From the product of step 3: 3-Methylbutanoyl-CoA <=> 3-Methylcrotonyl-CoA. 3-Methylbutanoyl-CoA + FAD <=> 3-Methylcrotonyl-CoA + FADH2 (R04095, EC 1.3.8.7). Catalysed by acyl-CoA dehydrogenase: BAB75_01555, BAB75_02145, BAB75_05720, BAB75_10045, BAB75_11180, BAB75_19775, BAB75_19810, BAB75_20695, BAB75_20805, BAB75_27335.
(6) 3-Methylcrotonyl-CoA <=> 3-Methylglutaconyl-CoA. ATP + 3-Methylcrotonyl-CoA + HCO3- <=> ADP + Orthophosphate + 3-Methylglutaconyl-CoA (R04138, EC 6.4.1.4). Catalysed by 3-methylcrotonyl-CoA carboxylase alpha subunit: BAB75_25635; 3-methylcrotonyl-CoA carboxylase beta subunit: BAB75_25640.
(7) 3-Methylglutaconyl-CoA <=> (S)-3-Hydroxy-3-methylglutaryl-CoA. Reaction R02085. No gene is listed for this step.
(8) (S)-3-Hydroxy-3-methylglutaryl-CoA <=> Acetoacetate. (S)-3-Hydroxy-3-methylglutaryl-CoA <=> Acetyl-CoA + Acetoacetate (R01360, EC 4.1.3.4). Catalysed by hydroxymethylglutaryl-CoA lyase: BAB75_26180.

The pathway described above: Metabolic pathways - Mycobacteroides immunogenum
KEGG pathway miz01100
